Transport reactions in Homo sapiens (part 2 of 20)
Subsystem of blankName (saracardoso/Metabolic_Models), a genome-scale metabolic model of Homo sapiens. It holds 4034 reactions and 586 genes.

- L-carnitine [mitochondria] + palmitolate [cytosol] <-> L-carnitine [cytosol] + palmitolate [mitochondria]. Transport of Hexadecenoate (N-C16:1) via Carnitine Antiport, Mitochondrial (EC 2.7.1.91), no gene assigned. PMID 22041191.
- L-carnitine [cytosol] -> L-carnitine [mitochondria]. MAR02590, encoded by SLC25A20 or SLC22A5. PMID 10460205, 1296165, 16288981, 17466261, 2199597, 6219439, 6361812, 8353366. Closed in the default model.
- L-carnitine [cytosol] -> L-carnitine [peroxisome]. MAR03026, encoded by SLC22A5. PMID 10460205, 1296165, 16288981, 17466261, 2199597, 6219439, 6361812, 8353366. Closed in the default model.
- L-carnitine [cytosol] + L-palmitoylcarnitine [peroxisome] <-> L-carnitine [peroxisome] + L-palmitoylcarnitine [cytosol]. Facilitated Diffusion, no gene assigned. PMID 14598172, 1735445, 18406340, 1988962, 2351134, 2355017, 6361812, 7892212, 8132483.
- butyryl-CoA + L-carnitine <-> CoA + O-butanoylcarnitine in the peroxisome. Esterification of Butyrylcoa to Butyrylcarnitine for Transport, encoded by CROT. PMID 11356164, 15492013.
- O-butanoylcarnitine [peroxisome] <-> O-butanoylcarnitine [cytosol]. Transport of Bytyrylcarnitine from Peroxisomes, encoded by SLC25A20. PMID 11257506.
- O-butanoylcarnitine [cytosol] -> O-butanoylcarnitine [mitochondria]. Transport of Bytyrylcarnitine into Mitochondrial Matrix, encoded by SLC25A20. PMID 11257506. Closed in the default model.
- O-butanoylcarnitine [extracellular] <-> O-butanoylcarnitine [cytosol]. Transport of Butyryl Carnitine, no gene assigned.
- hexanoyl-CoA + L-carnitine <-> CoA + Hexanoyl Carnitine in the peroxisome. Esterification of Of Hexanoylcoa for Transport into Cytosol, encoded by CROT. PMID 15492013.
- Hexanoyl Carnitine [peroxisome] <-> Hexanoyl Carnitine [cytosol]. Transport of Hexanoylcarnitine into Cytosol, encoded by SLC25A20. PMID 11257506.
- L-palmitoylcarnitine [cytosol] + Na+ [cytosol] -> Na+ [extracellular] + L-palmitoylcarnitine [extracellular]. Transport of L-Palmitoylcarnitine, encoded by SLC22A5. Closed in the default model.
- L-palmitoylcarnitine [extracellular] <-> L-palmitoylcarnitine [cytosol]. Transport of L-Palmitoylcarnitine, no gene assigned.
- L-carnitine [cytosol] -> L-carnitine [endoplasmic reticulum]. MAR02777, encoded by SLC22A5. PMID 10460205, 1296165, 16288981, 17466261, 2199597, 6219439, 6361812, 8353366. Closed in the default model.
- L-carnitine [endoplasmic reticulum] + palmitate [cytosol] <-> L-carnitine [cytosol] + palmitate [endoplasmic reticulum]. Utilized Transport, no gene assigned. PMID 17466261.
- H+ [extracellular] + L-carnitine [cytosol] -> H+ [cytosol] + L-carnitine [extracellular]. L-Carnitine Outward Transport (H+ Antiport), encoded by SLC22A4. PMID 12883891. Closed in the default model.
- chloride [extracellular] + L-carnitine [extracellular] + 2 Na+ [extracellular] -> chloride [cytosol] + L-carnitine [cytosol] + 2 Na+ [cytosol]. Carnitine Transport by Atb0, encoded by SLC6A14. Closed in the default model.
- chloride [cytosol] + K+ [cytosol] -> chloride [extracellular] + K+ [extracellular]. MAR05990, encoded by SLC12A7 or SLC12A4 or SLC12A5 or SLC12A6. PMID 12739168, 8663127. Closed in the default model.
- 2 chloride [extracellular] + K+ [extracellular] + Na+ [extracellular] -> 2 chloride [cytosol] + K+ [cytosol] + Na+ [cytosol]. MAR04956, encoded by SLC12A2 or SLC12A1. PMID 12739168, 8640224.
- chloride [cytosol] + H+ [cytosol] + HCO3- [extracellular] + Na+ [extracellular] <-> chloride [extracellular] + H+ [extracellular] + HCO3- [cytosol] + Na+ [cytosol]. Bicarbonate Transport (HCl/ (Hcl/NaHCO3 Exchange), encoded by SLC4A8 or SLC4A10. PMID 14722772.
- chloride [extracellular] + 2 Na+ [extracellular] + taurine [extracellular] -> chloride [cytosol] + 2 Na+ [cytosol] + taurine [cytosol]. MAR05454, encoded by SLC6A6. PMID 12719981. Closed in the default model.
- betaine [extracellular] + chloride [extracellular] + Na+ [extracellular] <-> betaine [cytosol] + chloride [cytosol] + Na+ [cytosol]. Betaine Transport by Bgt, encoded by SLC6A12.
- betaine [cytosol] <-> betaine [mitochondria]. MAR08890, no gene assigned.
- chloride [cytosol] + 3 Na+ [cytosol] + 2-methylbutyrylglycine [cytosol] -> chloride [extracellular] + 3 Na+ [extracellular] + 2-methylbutyrylglycine [extracellular]. 2-Methylbutyrylglycine Transport, Extracellular, encoded by SLC6A5. PMID 16899062, 2345678, 15817498, 12719981. Closed in the default model.
- chloride [extracellular] + glycine [extracellular] + 2 Na+ [extracellular] -> chloride [cytosol] + glycine [cytosol] + 2 Na+ [cytosol]. MAR05455, encoded by SLC6A9 or SLC6A14. PMID 12719981. Closed in the default model.
- chloride [cytosol] + 3 Na+ [cytosol] + 3-methylcrotonoylglycine [cytosol] -> chloride [extracellular] + 3 Na+ [extracellular] + 3-methylcrotonoylglycine [extracellular]. 3-Methyl-Crotonyl-Glycine Transport, Extracellular, encoded by SLC6A5. PMID 20649585, 12719981. Closed in the default model.
- chloride [extracellular] + glycine [extracellular] + 3 Na+ [extracellular] -> chloride [cytosol] + glycine [cytosol] + 3 Na+ [cytosol]. MAR05457, encoded by SLC6A5. Closed in the default model.
- chloride [cytosol] + 3 Na+ [cytosol] + isovalerylglycine [cytosol] <-> chloride [extracellular] + 3 Na+ [extracellular] + isovalerylglycine [extracellular]. Isovalerylglycine Transport, Extracellular, encoded by SLC6A5. PMID 20649585, 12719981.
- chloride [extracellular] -> chloride [cytosol]. MAR06058, encoded by SLC26A7 or SLC26A9. PMID 12811560. Closed in the default model.
- chloride [cytosol] -> chloride [mitochondria]. CLCFTRtm, no gene assigned. Closed in the default model.
- hydroxide [cytosol] + chloride [mitochondria] -> chloride [cytosol] + hydroxide [mitochondria]. Chloride Hydroxide Mitochondrial Transport, no gene assigned. Closed in the default model.
- 2 hydroxide [mitochondria] + thiamin-PP [cytosol] -> 2 hydroxide [cytosol] + thiamin-PP [mitochondria]. MAR08747, no gene assigned. Closed in the default model.
- 2 chloride [extracellular] + hydroxide [cytosol] -> 2 chloride [cytosol] + hydroxide [extracellular]. MAR06533, encoded by SLC26A6.
- 5-formyl-THF [cytosol] + hydroxide [extracellular] <-> 5-formyl-THF [extracellular] + hydroxide [cytosol]. MAR07682, encoded by SLC19A1. PMID 9602167.
- 5-formyl-THF [extracellular] + H2O [cytosol] <-> 5-formyl-THF [cytosol] + H2O [extracellular]. 5-Formyltetrahydrofolate Transport via Anion Exchange, encoded by SLC19A1. PMID 11375437, 14770311.
- 5-methyl-THF [cytosol] + hydroxide [extracellular] <-> 5-methyl-THF [extracellular] + hydroxide [cytosol]. MAR07683, encoded by SLC19A1. PMID 9602167.
- 5-methyl-THF [extracellular] + H2O [cytosol] <-> 5-methyl-THF [cytosol] + H2O [extracellular]. 5-Methyltetrahydrofolate Transport via Anion Exchange, encoded by SLC19A1. PMID 11375437, 14770311.
- 5-methyl-THF [cytosol] -> 5-methyl-THF [extracellular]. MAR03916, encoded by FOLR1 or FOLR3. Closed in the default model.
- folate [cytosol] + hydroxide [extracellular] <-> folate [extracellular] + hydroxide [cytosol]. MAR07684, encoded by SLC19A1. PMID 9602167.
- folate [extracellular] -> folate [cytosol]. MAR05007, encoded by FOLR1 or FOLR3 or FOLR2. PMID 14739191, 14977409, 14998787, 16109384, 16171773, 16750224. Closed in the default model.
- folate [cytosol] -> folate [mitochondria]. MAR05006, no gene assigned. PMID 14739191, 14977409, 14998787, 16109384, 16171773, 16750224.
- folate [extracellular] + H2O [cytosol] <-> folate [cytosol] + H2O [extracellular]. Folate Transport via Anion Antiport (EC 3.1.3.11), encoded by SLC19A1. PMID 11375437, 14770311.
- ATP [cytosol] + folate [cytosol] + H2O [cytosol] -> ADP [cytosol] + folate [extracellular] + H+ [cytosol] + Pi [cytosol]. Folate Transport by ABCa11, encoded by ABCB4 or ABCC2 or ABCC1 or ABCC5 or ABCG2 or ABCC11 or ABCC4. Closed in the default model.
- folate [extracellular] + H+ [extracellular] -> folate [cytosol] + H+ [cytosol]. Transport of Folate, encoded by SLC46A1. PMID 19762432. Closed in the default model.
- AKG [cytosol] + folate [extracellular] + Na+ [extracellular] -> AKG [extracellular] + folate [cytosol] + Na+ [cytosol]. Folate Transport by Oat1, encoded by SLC22A6. Closed in the default model.
- AKG [extracellular] + Glutarate [cytosol] -> AKG [cytosol] + Glutarate [extracellular]. Transport of Glutarate, Extracellular, Antiport, encoded by SLC22A8. Closed in the default model.
- AKG [cytosol] -> AKG [peroxisome]. MAR07797, no gene assigned. Closed in the default model.
- AKG [cytosol] + 4-hydroxy-2-quinolinecarboxylic acid [extracellular] -> 4-hydroxy-2-quinolinecarboxylic acid [cytosol] + AKG [extracellular]. Transport of Kynurenic Acid, encoded by SLC22A8 or SLC22A6. Closed in the default model.
- 4-hydroxy-2-quinolinecarboxylic acid [extracellular] <-> 4-hydroxy-2-quinolinecarboxylic acid [cytosol]. Transport of Kynurenic Acid, no gene assigned.
- AKG [cytosol] + 5-hydroxytryptophol [extracellular] <-> 5-hydroxytryptophol [cytosol] + AKG [extracellular]. Transport by Oat1/Oat3 into Extracellular Space, encoded by SLC22A8 or SLC22A6. PMID 14737013.
- folate [extracellular] + sulfate [cytosol] -> folate [cytosol] + sulfate [extracellular]. Folate Transport by Oats, encoded by SLC22A7 or SLC22A8 or SLC22A11. Closed in the default model.
- 2 HCO3- [cytosol] + sulfate [extracellular] -> 2 HCO3- [extracellular] + sulfate [cytosol]. MAR04946, encoded by SLC26A3 or SLC26A8 or SLC26A1 or SLC26A7 or SLC26A2 or SLC26A9 or SLC26A11. PMID 12759755. Closed in the default model.
- 20-hydroxy-arachidonate [cytosol] + HCO3- [extracellular] + S-glutathionyl-2-4-dinitrobenzene [extracellular] -> 20-hydroxy-arachidonate [extracellular] + HCO3- [cytosol] + S-glutathionyl-2-4-dinitrobenzene [cytosol]. MAR06143, encoded by SLCO1B1. PMID 14579113, 11076396. Closed in the default model.
- HCO3- [cytosol] + taurocholate [extracellular] -> HCO3- [extracellular] + taurocholate [cytosol]. MAR01878, encoded by SLCO1A2 or SLCO4A1 or SLCO1B3 or SLCO1B1. Closed in the default model.
- 20-hydroxy-arachidonate [cytosol] + HCO3- [extracellular] + S-glutathionyl-ethacrynic acid [extracellular] -> 20-hydroxy-arachidonate [extracellular] + HCO3- [cytosol] + S-glutathionyl-ethacrynic acid [cytosol]. MAR06144, encoded by SLCO1B1. PMID 14579113, 11076396. Closed in the default model.
- HCO3- [cytosol] + noradrenaline [extracellular] + S-glutathionyl-2-4-dinitrobenzene [cytosol] -> HCO3- [extracellular] + noradrenaline [cytosol] + S-glutathionyl-2-4-dinitrobenzene [extracellular]. MAR01899, encoded by SLC7A9 or SLCO1A2 or SLCO1B3. PMID 14579113. Closed in the default model.
- HCO3- [cytosol] + prostaglandin F2alpha [extracellular] + S-glutathionyl-2-4-dinitrobenzene [cytosol] <-> HCO3- [extracellular] + prostaglandin F2alpha [cytosol] + S-glutathionyl-2-4-dinitrobenzene [extracellular]. MAR06200, encoded by SLCO1B1. PMID 14579113, 11076396.
- GSH [cytosol] + HCO3- [cytosol] + prostaglandin D2 [extracellular] <-> GSH [extracellular] + HCO3- [extracellular] + prostaglandin D2 [cytosol]. MAR06231, encoded by SLCO2A1. PMID 11076394, 11076396, 14579113.
- HCO3- [extracellular] + PEP [cytosol] <-> HCO3- [cytosol] + PEP [extracellular]. Transport of Phosphoenolpyruvate (EC 1.5.1.2), no gene assigned.
- HCO3- [cytosol] + noradrenaline [extracellular] + S-glutathionyl-ethacrynic acid [cytosol] -> HCO3- [extracellular] + noradrenaline [cytosol] + S-glutathionyl-ethacrynic acid [extracellular]. MAR01900, encoded by SLC7A9 or SLCO1A2 or SLCO1B3. PMID 14579113. Closed in the default model.
- 3alpha,12alpha-dihydroxy-5beta-cholanate [cytosol] + HCO3- [extracellular] <-> HCO3- [cytosol] + 3alpha,12alpha-dihydroxy-5beta-cholanate [extracellular]. Transport of Deoxycholate, Antiport with Bicarbonate, no gene assigned. PMID 9334206.
- glutathionyl-leukotriene C4 [cytosol] + HCO3- [cytosol] + serotonin [extracellular] -> glutathionyl-leukotriene C4 [extracellular] + HCO3- [extracellular] + serotonin [cytosol]. MAR01901, encoded by SLC7A9 or SLCO1A2 or SLCO1B3. PMID 14579113. Closed in the default model.
- HCO3- [extracellular] + taurodeoxycholate [cytosol] <-> HCO3- [cytosol] + taurodeoxycholate [extracellular]. Transport of Taurodeoxycholate, Antiport with Bicarbonate, no gene assigned. PMID 9334206.
- HCO3- [cytosol] + serotonin [extracellular] + S-glutathionyl-2-4-dinitrobenzene [cytosol] -> HCO3- [extracellular] + serotonin [cytosol] + S-glutathionyl-2-4-dinitrobenzene [extracellular]. MAR01902, encoded by SLC7A9 or SLCO1A2 or SLCO1B3. PMID 14579113. Closed in the default model.
- HCO3- [extracellular] + 5beta-cholestane-3alpha,7alpha,12alpha,24s,25-pentol [cytosol] -> HCO3- [cytosol] + 5beta-cholestane-3alpha,7alpha,12alpha,24s,25-pentol [extracellular]. Transport of 5Beta-Cholestane-3Alpha, 7Alpha, 12Alpha, 24S, 25-Pentol, Atiport with Bicarbonate, no gene assigned. PMID 9334206. Closed in the default model.
- HCO3- [cytosol] + serotonin [extracellular] + S-glutathionyl-ethacrynic acid [cytosol] -> HCO3- [extracellular] + serotonin [cytosol] + S-glutathionyl-ethacrynic acid [extracellular]. MAR01903, encoded by SLC7A9 or SLCO1A2 or SLCO1B3. PMID 14579113. Closed in the default model.
- HCO3- [extracellular] + malonate [cytosol] -> HCO3- [cytosol] + malonate [extracellular]. Malonate Transport, Antiport with Bicarbonate, no gene assigned. PMID 3627105. Closed in the default model.
- acetylcholine [extracellular] + glutathionyl-leukotriene C4 [cytosol] + HCO3- [cytosol] -> acetylcholine [cytosol] + glutathionyl-leukotriene C4 [extracellular] + HCO3- [extracellular]. MAR01904, encoded by SLC7A9 or SLCO1A2 or SLCO1B3. PMID 14579113. Closed in the default model.
- acetylcholine [cytosol] -> acetylcholine [extracellular]. MAR06245, encoded by SLC22A2 or SLC22A3 or SLC22A1. PMID 12883891. Closed in the default model.
- acetylcholine [extracellular] + HCO3- [cytosol] + S-glutathionyl-2-4-dinitrobenzene [cytosol] -> acetylcholine [cytosol] + HCO3- [extracellular] + S-glutathionyl-2-4-dinitrobenzene [extracellular]. MAR01905, encoded by SLC7A9 or SLCO1A2 or SLCO1B3. PMID 14579113. Closed in the default model.
- 3 acetylcholine [cytosol] + 2 ATP [cytosol] + 2 H2O [cytosol] -> 3 acetylcholine [extracellular] + 2 ADP [cytosol] + 2 H+ [cytosol] + 2 Pi [cytosol]. MAR07681, encoded by SLC18A3. Closed in the default model.
- acetylcholine [extracellular] + HCO3- [cytosol] + S-glutathionyl-ethacrynic acid [cytosol] -> acetylcholine [cytosol] + HCO3- [extracellular] + S-glutathionyl-ethacrynic acid [extracellular]. MAR01906, encoded by SLC7A9 or SLCO1A2 or SLCO1B3. PMID 14579113. Closed in the default model.
- acetylcholine [cytosol] -> acetylcholine [nucleus]. MAR08363, no gene assigned. Closed in the default model.
- acetylcholine [cytosol] + ATP [cytosol] + H2O [cytosol] -> acetylcholine [extracellular] + ADP [cytosol] + H+ [cytosol] + Pi [cytosol]. Acetylcholine Secretion via Secretory Vesicle (ATP Driven), encoded by SLC18A3. PMID 12827358, 15383652. Closed in the default model.
- acetylcholine [extracellular] + GSH [cytosol] + HCO3- [cytosol] -> acetylcholine [cytosol] + GSH [extracellular] + HCO3- [extracellular]. MAR06216, encoded by SLCO1A2 and SLCO1B3. PMID 14579113. Closed in the default model.
- HCO3- [cytosol] + 12-Dehydrocholic acid; 12-Oxodeoxycholic acid; 12oxo-3alpha,7alpha-Dihydroxy-5beta-cholan-24-oic acid [extracellular] <-> HCO3- [extracellular] + 12-Dehydrocholic acid; 12-Oxodeoxycholic acid; 12oxo-3alpha,7alpha-Dihydroxy-5beta-cholan-24-oic acid [cytosol]. 12-Dehydrocholic acid transport via bicarbonate countertransport, encoded by SLCO1B3 or SLCO1B1 or SLC51A or SLC51B. PMID 25210150, 26579438.
- ATP [cytosol] + H2O [cytosol] + 12-Dehydrocholic acid; 12-Oxodeoxycholic acid; 12oxo-3alpha,7alpha-Dihydroxy-5beta-cholan-24-oic acid [cytosol] -> ADP [cytosol] + H+ [cytosol] + Pi [cytosol] + 12-Dehydrocholic acid; 12-Oxodeoxycholic acid; 12oxo-3alpha,7alpha-Dihydroxy-5beta-cholan-24-oic acid [extracellular]. 12-Dehydrocholic acid ABC bile acid transporter, encoded by ABCC2 or ABCB11 or ABCC3 or ABCC4. PMID 25210150, 26579438, 23506869.
- 2 Na+ [extracellular] + 12-Dehydrocholic acid; 12-Oxodeoxycholic acid; 12oxo-3alpha,7alpha-Dihydroxy-5beta-cholan-24-oic acid [extracellular] -> 2 Na+ [cytosol] + 12-Dehydrocholic acid; 12-Oxodeoxycholic acid; 12oxo-3alpha,7alpha-Dihydroxy-5beta-cholan-24-oic acid [cytosol]. 12-Dehydrocholic acid transport via sodium cotransport, encoded by SLC10A1 or SLC10A2. PMID 25210150, 26579438. Closed in the default model.
- HCO3- [cytosol] + 3-Dehydrochenodeoxychollyc acid; 7oxo-3alpha-hydroxy-5beta-cholan-24-oic acid [extracellular] <-> HCO3- [extracellular] + 3-Dehydrochenodeoxychollyc acid; 7oxo-3alpha-hydroxy-5beta-cholan-24-oic acid [cytosol]. 3-Dehydrochenodeoxycholic acid transport via bicarbonate countertransport, encoded by SLCO1B3 or SLCO1B1 or SLC51A or SLC51B. PMID 25210150, 26579438.
- HCO3- [cytosol] + 3-Dehydrocholic acid; 3oxo-7alpha,12alpha-Dihydroxy-5beta-cholan-24-oic acid [extracellular] <-> HCO3- [extracellular] + 3-Dehydrocholic acid; 3oxo-7alpha,12alpha-Dihydroxy-5beta-cholan-24-oic acid [cytosol]. 3-Dehydrocholic acid  transport via bicarbonate countertransport, encoded by SLCO1B3 or SLCO1B1 or SLC51A or SLC51B. PMID 25210150, 26579438.
- HCO3- [cytosol] + 3-dehydro-Deoxycholate [extracellular] <-> HCO3- [extracellular] + 3-dehydro-Deoxycholate [cytosol]. 3-dehydro-deoxycholic acid transport via bicarbonate countertransport, encoded by SLCO1B3 or SLCO1B1 or SLC51A or SLC51B. PMID 25210150, 26579438.
- HCO3- [cytosol] + 3-dehydro-Lithocholate [extracellular] <-> HCO3- [extracellular] + 3-dehydro-Lithocholate [cytosol]. 3-dehydro-lithocholic acid transport via bicarbonate countertransport, encoded by SLCO1B3 or SLCO1B1 or SLC51A or SLC51B. PMID 25210150, 26579438.
- HCO3- [cytosol] + 7-Dehydrochenodeoxycholic acid; 7oxo-3alpha-hydroxy-5beta-cholan-24-oic acid [extracellular] <-> HCO3- [extracellular] + 7-Dehydrochenodeoxycholic acid; 7oxo-3alpha-hydroxy-5beta-cholan-24-oic acid [cytosol]. 7-Dehydrochenodeoxycholic acid transport via bicarbonate countertransport, encoded by SLCO1B3 or SLCO1B1 or SLC51A or SLC51B. PMID 25210150, 26579438.
- HCO3- [cytosol] + 7-Dehydrocholic acid; 7-Oxodeoxycholic acid; 7oxo-3alpha,12alpha-Dihydroxy-5beta-cholan-24-oic acid [extracellular] <-> HCO3- [extracellular] + 7-Dehydrocholic acid; 7-Oxodeoxycholic acid; 7oxo-3alpha,12alpha-Dihydroxy-5beta-cholan-24-oic acid [cytosol]. 7-Dehydrocholic acid transport via bicarbonate countertransport, encoded by SLCO1B3 or SLCO1B1 or SLC51A or SLC51B. PMID 25210150, 26579438.
- HCO3- [cytosol] + Coprostanol [extracellular] <-> HCO3- [extracellular] + Coprostanol [cytosol]. Coprostanol transport via bicarbonate countertransport, encoded by SLCO1B3 or SLCO1B1 or SLC51A or SLC51B. PMID 25210150, 26579438.
- HCO3- [cytosol] + Hyocholic acid; gamma-Muricholate [extracellular] <-> HCO3- [extracellular] + Hyocholic acid; gamma-Muricholate [cytosol]. hyocholic acid transport via bicarbonate countertransport, encoded by SLCO1B3 or SLCO1B1 or SLC51A or SLC51B. PMID 25210150, 26579438.
- HCO3- [cytosol] + Isochenodeoxycholic acid; 3beta,7alpha-Dihydroxy-5beta-cholanic acid [extracellular] <-> HCO3- [extracellular] + Isochenodeoxycholic acid; 3beta,7alpha-Dihydroxy-5beta-cholanic acid [cytosol]. Isochenodeoxycholic acid transport via bicarbonate countertransport, encoded by SLCO1B3 or SLCO1B1 or SLC51A or SLC51B. PMID 25210150, 26579438.
- HCO3- [cytosol] + Isochenodeoxycholic acid; 3beta,7alpha,12alpha-Trihydroxy-5beta-cholanic acid [extracellular] <-> HCO3- [extracellular] + Isochenodeoxycholic acid; 3beta,7alpha,12alpha-Trihydroxy-5beta-cholanic acid [cytosol]. Isocholic acid transport via bicarbonate countertransport, encoded by SLCO1B3 or SLCO1B1 or SLC51A or SLC51B. PMID 25210150, 26579438.
- HCO3- [cytosol] + Taurohyocholic acid; N-(3alpha,6alpha,7alpha-Trihydroxy-5beta-cholan-24-oyl)taurine [extracellular] <-> HCO3- [extracellular] + Taurohyocholic acid; N-(3alpha,6alpha,7alpha-Trihydroxy-5beta-cholan-24-oyl)taurine [cytosol]. taurohyocholic acid transport via bicarbonate countertransport, encoded by SLCO1B3 or SLCO1B1 or SLC51A or SLC51B. PMID 25210150, 26579438.
- HCO3- [cytosol] + Ursocholic acid; 3alpha,7beta,12alpha-Trihydroxy-5beta-cholan-24-oic acid; 3alpha,7beta,12alpha-Trihydroxy-5beta-cholanic acid; 7beta-Hydroxyisocholic acid; 7-Epicholic acid [extracellular] <-> HCO3- [extracellular] + Ursocholic acid; 3alpha,7beta,12alpha-Trihydroxy-5beta-cholan-24-oic acid; 3alpha,7beta,12alpha-Trihydroxy-5beta-cholanic acid; 7beta-Hydroxyisocholic acid; 7-Epicholic acid [cytosol]. Ursocholic acid transport via bicarbonate countertransport, encoded by SLCO1B3 or SLCO1B1 or SLC51A or SLC51B. PMID 25210150, 26579438.
- HCO3- [cytosol] + Ursodeoxycholic acid 3-sulfate [extracellular] <-> HCO3- [extracellular] + Ursodeoxycholic acid 3-sulfate [cytosol]. Ursodeoxycholic acid 3-sulfate transport via bicarbonate countertransport, encoded by SLCO1B3 or SLCO1B1. PMID 19131563.
- HCO3- [cytosol] + ursodeoxycholate [extracellular] <-> HCO3- [extracellular] + ursodeoxycholate [cytosol]. Ursodeoxycholic acid transport via bicarbonate countertransport, encoded by SLCO1B3 or SLCO1B1 or SLC51A or SLC51B. PMID 25210150, 26579438.
- ATP [cytosol] + H2O [cytosol] + ursodeoxycholate [cytosol] -> ADP [cytosol] + H+ [cytosol] + Pi [cytosol] + ursodeoxycholate [extracellular]. Transport of Bile Acid, Ursodeoxycholate, Active Transport, encoded by ABCC2 or ABCB11 or ABCC3 or ABCC4. PMID 19498215. Closed in the default model.
- GSH [cytosol] + HCO3- [cytosol] + ursodeoxycholate [extracellular] -> GSH [extracellular] + HCO3- [extracellular] + ursodeoxycholate [cytosol]. MAR06063, encoded by SLCO1A2 and SLCO1B3. PMID 11076394, 11076396, 14579113. Closed in the default model.
- HCO3- [cytosol] + S-glutathionyl-2-4-dinitrobenzene [cytosol] + ursodeoxycholate [extracellular] -> HCO3- [extracellular] + S-glutathionyl-2-4-dinitrobenzene [extracellular] + ursodeoxycholate [cytosol]. MAR06078, encoded by SLCO1A2 and SLCO1B3. PMID 11076394, 11076396, 14579113. Closed in the default model.
- HCO3- [cytosol] + S-glutathionyl-ethacrynic acid [cytosol] + ursodeoxycholate [extracellular] -> HCO3- [extracellular] + S-glutathionyl-ethacrynic acid [extracellular] + ursodeoxycholate [cytosol]. MAR06079, encoded by SLCO1A2 and SLCO1B3. PMID 11076394, 11076396, 14579113. Closed in the default model.
- 2 Na+ [extracellular] + ursodeoxycholate [extracellular] -> 2 Na+ [cytosol] + ursodeoxycholate [cytosol]. Ursodeoxycholic acid transport via sodium cotransport, encoded by SLC10A1 or SLC10A2. PMID 25210150, 26579438. Closed in the default model.
- ATP [cytosol] + H2O [cytosol] + Ursodeoxycholic acid 3-sulfate [cytosol] -> ADP [cytosol] + H+ [cytosol] + Pi [cytosol] + Ursodeoxycholic acid 3-sulfate [extracellular]. Ursodeoxycholic acid 3-sulfate ABC bile acid transporter, encoded by ABCC2 or ABCC3 or ABCG2 or ABCC4. PMID 19131563, 25210150. Closed in the default model.
- ATP [cytosol] + H2O [cytosol] + Ursocholic acid; 3alpha,7beta,12alpha-Trihydroxy-5beta-cholan-24-oic acid; 3alpha,7beta,12alpha-Trihydroxy-5beta-cholanic acid; 7beta-Hydroxyisocholic acid; 7-Epicholic acid [cytosol] -> ADP [cytosol] + H+ [cytosol] + Pi [cytosol] + Ursocholic acid; 3alpha,7beta,12alpha-Trihydroxy-5beta-cholan-24-oic acid; 3alpha,7beta,12alpha-Trihydroxy-5beta-cholanic acid; 7beta-Hydroxyisocholic acid; 7-Epicholic acid [extracellular]. Ursocholic acid ABC bile acid transporter, encoded by ABCC2 or ABCB11 or ABCC3 or ABCC4. PMID 25210150, 26579438, 23506869.
- 2 Na+ [extracellular] + Ursocholic acid; 3alpha,7beta,12alpha-Trihydroxy-5beta-cholan-24-oic acid; 3alpha,7beta,12alpha-Trihydroxy-5beta-cholanic acid; 7beta-Hydroxyisocholic acid; 7-Epicholic acid [extracellular] -> 2 Na+ [cytosol] + Ursocholic acid; 3alpha,7beta,12alpha-Trihydroxy-5beta-cholan-24-oic acid; 3alpha,7beta,12alpha-Trihydroxy-5beta-cholanic acid; 7beta-Hydroxyisocholic acid; 7-Epicholic acid [cytosol]. Ursocholic acid transport via sodium cotransport, encoded by SLC10A1 or SLC10A2. PMID 25210150, 26579438. Closed in the default model.
- ATP [cytosol] + H2O [cytosol] + Taurohyocholic acid; N-(3alpha,6alpha,7alpha-Trihydroxy-5beta-cholan-24-oyl)taurine [cytosol] -> ADP [cytosol] + H+ [cytosol] + Pi [cytosol] + Taurohyocholic acid; N-(3alpha,6alpha,7alpha-Trihydroxy-5beta-cholan-24-oyl)taurine [extracellular]. taurohyocholic acid ABC bile acid transporter, encoded by ABCC2 or ABCB11 or ABCC3. PMID 25210150, 26579438.
- 2 Na+ [extracellular] + Taurohyocholic acid; N-(3alpha,6alpha,7alpha-Trihydroxy-5beta-cholan-24-oyl)taurine [extracellular] -> 2 Na+ [cytosol] + Taurohyocholic acid; N-(3alpha,6alpha,7alpha-Trihydroxy-5beta-cholan-24-oyl)taurine [cytosol]. taurohyocholic acid transport via sodium cotransport, encoded by SLC10A1 or SLC10A2. PMID 25210150, 26579438. Closed in the default model.
- ATP [cytosol] + H2O [cytosol] + Isochenodeoxycholic acid; 3beta,7alpha,12alpha-Trihydroxy-5beta-cholanic acid [cytosol] -> ADP [cytosol] + H+ [cytosol] + Pi [cytosol] + Isochenodeoxycholic acid; 3beta,7alpha,12alpha-Trihydroxy-5beta-cholanic acid [extracellular]. Isocholic acid ABC bile acid transporter, encoded by ABCC2 or ABCB11 or ABCC3 or ABCC4. PMID 25210150, 26579438, 23506869.
- 2 Na+ [extracellular] + Isochenodeoxycholic acid; 3beta,7alpha,12alpha-Trihydroxy-5beta-cholanic acid [extracellular] -> 2 Na+ [cytosol] + Isochenodeoxycholic acid; 3beta,7alpha,12alpha-Trihydroxy-5beta-cholanic acid [cytosol]. Isocholic acid transport via sodium cotransport, encoded by SLC10A1 or SLC10A2. PMID 25210150, 26579438. Closed in the default model.
- ATP [cytosol] + H2O [cytosol] + Isochenodeoxycholic acid; 3beta,7alpha-Dihydroxy-5beta-cholanic acid [cytosol] -> ADP [cytosol] + H+ [cytosol] + Pi [cytosol] + Isochenodeoxycholic acid; 3beta,7alpha-Dihydroxy-5beta-cholanic acid [extracellular]. Isochenodeoxycholic acid ABC bile acid transporter, encoded by ABCC2 or ABCB11 or ABCC3 or ABCC4. PMID 25210150, 26579438, 23506869.
- 2 Na+ [extracellular] + Isochenodeoxycholic acid; 3beta,7alpha-Dihydroxy-5beta-cholanic acid [extracellular] -> 2 Na+ [cytosol] + Isochenodeoxycholic acid; 3beta,7alpha-Dihydroxy-5beta-cholanic acid [cytosol]. Isochenodeoxycholic acid transport via sodium cotransport, encoded by SLC10A1 or SLC10A2. PMID 25210150, 26579438. Closed in the default model.
- ATP [cytosol] + H2O [cytosol] + Hyocholic acid; gamma-Muricholate [cytosol] -> ADP [cytosol] + H+ [cytosol] + Pi [cytosol] + Hyocholic acid; gamma-Muricholate [extracellular]. hyocholic acid ABC bile acid transporter, encoded by ABCC2 or ABCB11 or ABCC3. PMID 25210150, 26579438.
- 2 Na+ [extracellular] + Hyocholic acid; gamma-Muricholate [extracellular] -> 2 Na+ [cytosol] + Hyocholic acid; gamma-Muricholate [cytosol]. hyocholic acid transport via sodium cotransport, encoded by SLC10A1 or SLC10A2. PMID 25210150, 26579438. Closed in the default model.
- Hyocholic acid; gamma-Muricholate [cytosol] -> Hyocholic acid; gamma-Muricholate [endoplasmic reticulum]. Bile salt transport (hyocholic acid), no gene assigned. PMID 15975683. Closed in the default model.
- ATP [cytosol] + H2O [cytosol] + Coprostanol [cytosol] -> ADP [cytosol] + H+ [cytosol] + Pi [cytosol] + Coprostanol [extracellular]. Coprostanol ABC bile acid transporter, encoded by ABCC2 or ABCB11 or ABCC3 or ABCC4. PMID 25210150, 26579438, 23506869.
- 2 Na+ [extracellular] + Coprostanol [extracellular] -> 2 Na+ [cytosol] + Coprostanol [cytosol]. Coprostanol transport via sodium cotransport, encoded by SLC10A1 or SLC10A2. PMID 25210150, 26579438. Closed in the default model.
- ATP [cytosol] + H2O [cytosol] + 7-Dehydrocholic acid; 7-Oxodeoxycholic acid; 7oxo-3alpha,12alpha-Dihydroxy-5beta-cholan-24-oic acid [cytosol] -> ADP [cytosol] + H+ [cytosol] + Pi [cytosol] + 7-Dehydrocholic acid; 7-Oxodeoxycholic acid; 7oxo-3alpha,12alpha-Dihydroxy-5beta-cholan-24-oic acid [extracellular]. 7-Dehydrocholic acid ABC bile acid transporter, encoded by ABCC2 or ABCB11 or ABCC3 or ABCC4. PMID 25210150, 26579438, 23506869.
- 2 Na+ [extracellular] + 7-Dehydrocholic acid; 7-Oxodeoxycholic acid; 7oxo-3alpha,12alpha-Dihydroxy-5beta-cholan-24-oic acid [extracellular] -> 2 Na+ [cytosol] + 7-Dehydrocholic acid; 7-Oxodeoxycholic acid; 7oxo-3alpha,12alpha-Dihydroxy-5beta-cholan-24-oic acid [cytosol]. 7-Dehydrocholic acid transport via sodium cotransport, encoded by SLC10A1 or SLC10A2. PMID 25210150, 26579438. Closed in the default model.
- ATP [cytosol] + H2O [cytosol] + 7-Dehydrochenodeoxycholic acid; 7oxo-3alpha-hydroxy-5beta-cholan-24-oic acid [cytosol] -> ADP [cytosol] + H+ [cytosol] + Pi [cytosol] + 7-Dehydrochenodeoxycholic acid; 7oxo-3alpha-hydroxy-5beta-cholan-24-oic acid [extracellular]. 7-Dehydrochenodeoxycholic acid ABC bile acid transporter, encoded by ABCC2 or ABCB11 or ABCC3 or ABCC4. PMID 25210150, 26579438, 23506869.
- 2 Na+ [extracellular] + 7-Dehydrochenodeoxycholic acid; 7oxo-3alpha-hydroxy-5beta-cholan-24-oic acid [extracellular] -> 2 Na+ [cytosol] + 7-Dehydrochenodeoxycholic acid; 7oxo-3alpha-hydroxy-5beta-cholan-24-oic acid [cytosol]. 7-Dehydrochenodeoxycholic acid transport via sodium cotransport, encoded by SLC10A1 or SLC10A2. PMID 25210150, 26579438. Closed in the default model.
- ATP [cytosol] + H2O [cytosol] + 3-dehydro-Lithocholate [cytosol] -> ADP [cytosol] + H+ [cytosol] + Pi [cytosol] + 3-dehydro-Lithocholate [extracellular]. 3-dehydro-lithocholic acid ABC bile acid transporter, encoded by ABCC2 or ABCB11 or ABCC3. PMID 25210150, 26579438.
- 2 Na+ [extracellular] + 3-dehydro-Lithocholate [extracellular] -> 2 Na+ [cytosol] + 3-dehydro-Lithocholate [cytosol]. 3-dehydro-lithocholic acid transport via sodium cotransport, encoded by SLC10A1 or SLC10A2. PMID 25210150, 26579438. Closed in the default model.
- ATP [cytosol] + H2O [cytosol] + 3-dehydro-Deoxycholate [cytosol] -> ADP [cytosol] + H+ [cytosol] + Pi [cytosol] + 3-dehydro-Deoxycholate [extracellular]. 3-dehydro-deoxycholic acid ABC bile acid transporter, encoded by ABCC2 or ABCB11 or ABCC3. PMID 25210150, 26579438.
- 2 Na+ [extracellular] + 3-dehydro-Deoxycholate [extracellular] -> 2 Na+ [cytosol] + 3-dehydro-Deoxycholate [cytosol]. 3-dehydro-deoxycholic acid transport via sodium cotransport, encoded by SLC10A1 or SLC10A2. PMID 25210150, 26579438. Closed in the default model.
- ATP [cytosol] + H2O [cytosol] + 3-Dehydrocholic acid; 3oxo-7alpha,12alpha-Dihydroxy-5beta-cholan-24-oic acid [cytosol] -> ADP [cytosol] + H+ [cytosol] + Pi [cytosol] + 3-Dehydrocholic acid; 3oxo-7alpha,12alpha-Dihydroxy-5beta-cholan-24-oic acid [extracellular]. 3-Dehydrocholic acid  ABC bile acid transporter, encoded by ABCC2 or ABCB11 or ABCC3 or ABCC4. PMID 25210150, 26579438, 23506869.
- 2 Na+ [extracellular] + 3-Dehydrocholic acid; 3oxo-7alpha,12alpha-Dihydroxy-5beta-cholan-24-oic acid [extracellular] -> 2 Na+ [cytosol] + 3-Dehydrocholic acid; 3oxo-7alpha,12alpha-Dihydroxy-5beta-cholan-24-oic acid [cytosol]. 3-Dehydrocholic acid  transport via sodium cotransport, encoded by SLC10A1 or SLC10A2. PMID 25210150, 26579438. Closed in the default model.
- ATP [cytosol] + H2O [cytosol] + 3-Dehydrochenodeoxychollyc acid; 7oxo-3alpha-hydroxy-5beta-cholan-24-oic acid [cytosol] -> ADP [cytosol] + H+ [cytosol] + Pi [cytosol] + 3-Dehydrochenodeoxychollyc acid; 7oxo-3alpha-hydroxy-5beta-cholan-24-oic acid [extracellular]. 3-Dehydrochenodeoxycholic acid ABC bile acid transporter, encoded by ABCC2 or ABCB11 or ABCC3 or ABCC4. PMID 25210150, 26579438, 23506869.
- 2 Na+ [extracellular] + 3-Dehydrochenodeoxychollyc acid; 7oxo-3alpha-hydroxy-5beta-cholan-24-oic acid [extracellular] -> 2 Na+ [cytosol] + 3-Dehydrochenodeoxychollyc acid; 7oxo-3alpha-hydroxy-5beta-cholan-24-oic acid [cytosol]. 3-Dehydrochenodeoxycholic acid transport via sodium cotransport, encoded by SLC10A1 or SLC10A2. PMID 25210150, 26579438. Closed in the default model.
- dopamine [extracellular] + glutathionyl-leukotriene C4 [cytosol] + HCO3- [cytosol] -> dopamine [cytosol] + glutathionyl-leukotriene C4 [extracellular] + HCO3- [extracellular]. MAR01907, encoded by SLC7A9 or SLCO1A2 or SLCO1B3. PMID 14579113. Closed in the default model.
- dopamine [cytosol] -> dopamine [extracellular]. MAR06732, encoded by SLC22A2 or SLC22A3 or SLC29A4 or SLC22A1. PMID 12883891. Closed in the default model.
- dopamine [extracellular] + HCO3- [cytosol] + S-glutathionyl-2-4-dinitrobenzene [cytosol] -> dopamine [cytosol] + HCO3- [extracellular] + S-glutathionyl-2-4-dinitrobenzene [extracellular]. MAR01908, encoded by SLC7A9 or SLCO1A2 or SLCO1B3. PMID 14579113. Closed in the default model.
- 2 ATP [cytosol] + 3 dopamine [cytosol] + 2 H2O [cytosol] -> 2 ADP [cytosol] + 3 dopamine [extracellular] + 2 H+ [cytosol] + 2 Pi [cytosol]. MAR07636, encoded by SLC18A1 or SLC18A2. Closed in the default model.
- dopamine [extracellular] + HCO3- [cytosol] + S-glutathionyl-ethacrynic acid [cytosol] -> dopamine [cytosol] + HCO3- [extracellular] + S-glutathionyl-ethacrynic acid [extracellular]. MAR01909, encoded by SLC7A9 or SLCO1A2 or SLCO1B3. PMID 14579113. Closed in the default model.
- ATP [cytosol] + dopamine [cytosol] + H2O [cytosol] -> ADP [cytosol] + dopamine [extracellular] + H+ [cytosol] + Pi [cytosol]. Secretion of Dopamine via Secretory Vesicle (ATP Driven) (EC 2.1.1.6), encoded by SLC18A1 or SLC18A2. PMID 12827358, 15383652. Closed in the default model.
- dopamine [extracellular] + GSH [cytosol] + HCO3- [cytosol] -> dopamine [cytosol] + GSH [extracellular] + HCO3- [extracellular]. MAR06217, encoded by SLCO1A2 and SLCO1B3. PMID 14579113. Closed in the default model.
- dopamine [extracellular] + H+ [extracellular] <-> dopamine [cytosol] + H+ [cytosol]. Dopa Transport by Ent4, encoded by SLC29A4.
- dopamine [extracellular] + 2 Na+ [extracellular] -> dopamine [cytosol] + 2 Na+ [cytosol]. MAR06733, encoded by SLC6A2 or SLC6A3. Closed in the default model.
- dopamine [extracellular] + Na+ [extracellular] -> dopamine [cytosol] + Na+ [cytosol]. MAR09614, encoded by SLC6A3. Closed in the default model.
- glutathionyl-leukotriene C4 [cytosol] + HCO3- [cytosol] + histamine [extracellular] -> glutathionyl-leukotriene C4 [extracellular] + HCO3- [extracellular] + histamine [cytosol]. MAR04433, encoded by SLCO1A2 and SLCO1B3. PMID 14579113. Closed in the default model.
- histamine [cytosol] <-> histamine [extracellular]. MAR04999, encoded by SLC22A2 or SLC22A3 or SLC22A1. PMID 12883891.
- HCO3- [cytosol] + histamine [extracellular] + S-glutathionyl-2-4-dinitrobenzene [cytosol] -> HCO3- [extracellular] + histamine [cytosol] + S-glutathionyl-2-4-dinitrobenzene [extracellular]. MAR04434, encoded by SLCO1A2 and SLCO1B3. PMID 14579113. Closed in the default model.
- 2 ATP [cytosol] + 2 H2O [cytosol] + 3 histamine [cytosol] -> 2 ADP [cytosol] + 2 H+ [cytosol] + 3 histamine [extracellular] + 2 Pi [cytosol]. MAR07633, encoded by SLC18A1 or SLC18A2. Closed in the default model.
- HCO3- [cytosol] + histamine [extracellular] + S-glutathionyl-ethacrynic acid [cytosol] -> HCO3- [extracellular] + histamine [cytosol] + S-glutathionyl-ethacrynic acid [extracellular]. MAR04435, encoded by SLCO1A2 and SLCO1B3. PMID 14579113. Closed in the default model.
- ATP [cytosol] + H2O [cytosol] + histamine [cytosol] -> ADP [cytosol] + H+ [cytosol] + histamine [extracellular] + Pi [cytosol]. Histamine Secretion via Secretory Vesicle (ATP Driven) (EC 2.7.1.1), encoded by SLC18A1 or SLC18A2. PMID 12827358, 15383652. Closed in the default model.
- GSH [cytosol] + HCO3- [cytosol] + histamine [extracellular] -> GSH [extracellular] + HCO3- [extracellular] + histamine [cytosol]. MAR04436, encoded by SLCO1A2 and SLCO1B3. PMID 14579113. Closed in the default model.
- histamine + SAM -> H+ + SAH + N-methylhistamine in the extracellular. S-Adenosyl-L-Methionine:Histamine N-Tele-Methyltransferase, Extracellular, encoded by HNMT. PMID 12358773.
- N-methylhistamine [cytosol] <-> N-methylhistamine [extracellular]. Facilitated Diffusion Through Uniport Oct1 into Extracellular Space (EC 3.6.3.44), encoded by SLC22A3. PMID 12883891, 16648665.
- HCO3- [cytosol] + Na+ [cytosol] -> HCO3- [extracellular] + Na+ [extracellular]. MAR05432, encoded by SLC4A7.
- HCO3- [cytosol] + 2 Na+ [cytosol] -> HCO3- [extracellular] + 2 Na+ [extracellular]. MAR05448, encoded by SLC4A4 or SLC4A5. PMID 14722772. Closed in the default model.
- GSH [cytosol] + HCO3- [cytosol] + taurolithocholate [extracellular] -> GSH [extracellular] + HCO3- [extracellular] + taurolithocholate [cytosol]. MAR06061, encoded by SLCO1A2 and SLCO1B3. PMID 11076394, 11076396, 14579113. Closed in the default model.
- taurolithocholate [cytosol] -> taurolithocholate [peroxisome]. Transprot of Taurolithocholate, Peroxisomal, no gene assigned. Closed in the default model.
- glycolithocholate [extracellular] + GSH [cytosol] + HCO3- [cytosol] -> glycolithocholate [cytosol] + GSH [extracellular] + HCO3- [extracellular]. MAR06062, encoded by SLCO1A2 and SLCO1B3. PMID 11076394, 11076396, 14579113. Closed in the default model.
- glycoursodeoxycholate [extracellular] + GSH [cytosol] + HCO3- [cytosol] -> glycoursodeoxycholate [cytosol] + GSH [extracellular] + HCO3- [extracellular]. MAR06065, encoded by SLCO1A2 and SLCO1B3. PMID 11076394, 11076396, 14579113. Closed in the default model.
- GSH [cytosol] + HCO3- [cytosol] + sulfoglycolithocholate [extracellular] -> GSH [extracellular] + HCO3- [extracellular] + sulfoglycolithocholate [cytosol]. MAR06066, encoded by SLCO1A2 and SLCO1B3. PMID 11076394, 11076396, 14579113. Closed in the default model.